Methionine and cysteine metabolism in Actinomyces graevenitzii C83
Subsystem of AGORA 1.03 Actinomyces graevenitzii C83, a genome-scale metabolic model of Actinomyces graevenitzii C83. It holds 15 reactions and 13 genes.

1. Methyltransferase (5MTHCYST)
   5 Methyltetrahydropteroyltri L glutamate + S-Adenosyl-L-homocysteine + H+ <-> S-Adenosyl-L-methionine + Tetrahydropteroyltri L glutamate  (cytosol)
   Genes: g.26676.CDS.1345

2. S-adenosylhomocysteine nucleosidase reversible (AHCYSNS_r), EC 3.2.2.9
   S-Adenosyl-L-homocysteine + H2O <-> Adenine + S-Ribosyl-L-homocysteine  (cytosol)
   Genes: g.26676.CDS.1545 and g.26676.CDS.1545

3. S-ribosylhomocysteine cleavage enzyme (RHCCE), EC 4.4.1.21
   S-Ribosyl-L-homocysteine -> 4,5-dihydroxy-2,3-pentanedione + L-homocysteine  (cytosol)
   Genes: g.26676.CDS.1472

4. Cystathionine Beta-Synthase (CYSTS), EC 4.2.1.22
   L-homocysteine + L-serine -> L-cystathionine + H2O  (cytosol)

5. Cystathionine G-Lyase (CYSTGL), EC 4.4.1.1
   L-cystathionine + H2O -> 2-Oxobutanoate + L-cysteine + Ammonium  (cytosol)
   Genes: g.26676.CDS.1553

6. Cysteine Desulfhydrase (CYSDS), EC 4.4.1.1, 4.4.1.28, 4.4.1.8
   L-cysteine + H2O -> Hydrogen sulfide + Ammonium + pyruvate  (cytosol)
   Genes: g.26676.CDS.1553

7. cysteine synthase (CYSS), EC 2.5.1.47, 2.5.1.65
   O-Acetyl-L-serine + Hydrogen sulfide -> acetate + L-cysteine + H+  (cytosol)
   Genes: 435830.3.peg.637

8. cysteine synthase (Thiosulfate) (CYSS3r)
   O-Acetyl-L-serine + Reduced thioredoxin + thiosulfate(2-) <-> acetate + L-cysteine + H+ + Sulfite + Oxidized thioredoxin  (cytosol)
   Genes: 435830.3.peg.637

9. cystathionine b-lyase (CYSTL), EC 4.4.1.8
   L-cystathionine + H2O -> L-homocysteine + Ammonium + pyruvate  (cytosol)
   Genes: 435830.3.peg.126

10. 5 methyltetrahydropteroyltriglutamate homocysteine S methyltransferase (MTHPTGHM)
   5 Methyltetrahydropteroyltri L glutamate + L-homocysteine -> L-methionine + Tetrahydropteroyltri L glutamate  (cytosol)
   Genes: 435830.3.peg.1010

11. Methionine Adenosyltransferase (METAT), EC 2.5.1.6
   ATP + H2O + L-methionine -> S-Adenosyl-L-methionine + phosphate + Diphosphate  (cytosol)
   Genes: g.26676.CDS.604 or g.26676.CDS.1078

12. homoserine O-trans-acetylase (HSERTA), EC 2.3.1.31
   Acetyl-CoA + L-homoserine <-> O-Acetyl-L-homoserine + CoA  (cytosol)
   Genes: 435830.3.peg.910

13. 3-Mercaptolactate:NAD+ Oxidoreductase (MCLOR)
   3-Mercaptolactate + NAD+ <-> H+ + 3-mercaptopyruvate + NADH  (cytosol)
   Genes: g.26676.CDS.540

14. Serine acetyltransferase (EC 2.3.1.30) (SERATi)
   Acetyl-CoA + L-serine -> O-Acetyl-L-serine + CoA  (cytosol)
   Genes: 435830.3.peg.638

15. L-Serine Ammonia-Lyase Ec:4.3.1.17 (r0060)
   L-serine -> Ammonium + pyruvate  (cytosol)
   Genes: g.26676.CDS.1166